2702.442 (emmamglass/bacterialvaginosis_interactions): Vitamin B6 metabolism
Organism: Gardnerella vaginalis
3 reactions and 2 genes.
The model file names no subsystems; reactions are grouped by the subsystem or pathway that their identifiers have in BiGG, VMH, KEGG or MetaCyc, so a group may be only a fragment of its pathway.
The model names genes by KEGG entries, such as gvg:HMPREF0421_20865. These are probably homologs, not this organism's own genes.

reaction | equation | compartment | EC | gene rule | PMID
O-Phospho-4-hydroxy-L-threonine phospho-lyase (adding water) | 4-(Phosphonooxy)-threonine + H2O -> 4-Hydroxy-L-threonine + Phosphate | cytosol | 4.2.3.1 | gvg:HMPREF0421_20865 | -
PYRIDOXINE-4-DEHYDROGENASE-RXN | Pyridoxol + NADP <-> Pyridoxal + NADPH + H+ | cytosol | 1.1.1.65 | gvg:HMPREF0421_20336 | -
ATP:pyridoxal 5'-phosphotransferase | ATP + Pyridoxal <-> Pyridoxal phosphate + ADP + H+ | cytosol | 2.7.1.35 | - | -